# Exopolysaccharide biosynthesis - Cyanobacterium sp. DS4
KEGG pathway cyd00543
Organism: Cyanobacterium sp. DS4 (Prokaryotes > Bacteria > Cyanobacteriota > Cyanobacterium)
The steps and any description are KEGG's general ones. This genome's genes are matched to them by orthology.
Only part of this genome's gene assignments is listed here.
Class: Metabolism > Glycan biosynthesis and metabolism

[Genes]
* cysE (Dongsha4_04905): serine O-acetyltransferase [K00640; EC 2.3.1.30]
* cysE (Dongsha4_16230): serine O-acetyltransferase [K00640; EC 2.3.1.30]
* Dongsha4_16180: hypothetical protein [K19294]
